One subsystem of filtered-Reactions.tbl (DriesClose/Validation-PaRMMoSaHN), a genome-scale metabolic model of an organism or community that the file does not name: 3 reactions and 1 gene.

- UDP-glucose <=> UDP-galactose in the cytosol. UDPglucose 4-epimerase (EC 5.1.3.2), encoded by HFBJIN_22550.
- UDP-N-acetylglucosamine <=> UDP-N-acetyl-D-galactosamine in the cytosol. UDP-N-acetyl-D-glucosamine 4-epimerase (EC 5.1.3.2), encoded by HFBJIN_22550.
- dTDPglucose <=> dTDP-galactose in the cytosol. dTDPglucose 4-epimerase (EC 5.1.3.2), encoded by HFBJIN_22550.

Subsystem: UDP-alpha-D-galactose biosynthesis